mevalonate pathway I in Neurospora crassa OR74A
Subsystem of iJDZ836 (ModelSEED/ModelSEEDDatabase), a genome-scale metabolic model of Neurospora crassa OR74A. It holds 5 reactions and 5 genes.

- acetoacetyl-CoA + acetyl-CoA + H2O -> (S)-3-hydroxy-3-methylglutaryl-CoA + CoA + H+ in the cytosol. HYDROXYMETHYLGLUTARYL-COA-SYNTHASE-RXN (EC 2.3.3.10), encoded by NCU03922 [NCU03922.5].
- 2 NADPH + (S)-3-hydroxy-3-methylglutaryl-CoA + 2 H+ -> 2 NADP+ + (R)-mevalonate + CoA in the cytosol. 1.1.1.34-RXN, encoded by NCU00712 [NCU00712.5].
- (R)-mevalonate + ATP -> mevalonate-5-phosphate + ADP + H+ in the cytosol. MEVALONATE-KINASE-RXN (EC 2.7.1.36), encoded by NCU03633 [NCU03633.5].
- mevalonate-5-phosphate + ATP -> mevalonate-diphosphate + ADP in the cytosol. PHOSPHOMEVALONATE-KINASE-RXN (EC 2.7.4.2), encoded by NCU08671 [NCU08671.5].
- mevalonate-diphosphate + ATP -> phosphate + CO2 + isopentenyl diphosphate + ADP in the cytosol. DIPHOSPHOMEVALONTE-DECARBOXYLASE-RXN (EC 4.1.1.33), encoded by NCU11381 [NCU11381.5].